1496.6008.PATRIC.KEGGprot.bhi (csbl/cdifficile_diet_interactions): Purine metabolism
Organism: an organism or community that the file does not name
73 reactions and 83 genes.
The model file names no subsystems; reactions are grouped by the subsystem or pathway that their identifiers have in BiGG, VMH, KEGG or MetaCyc, so a group may be only a fragment of its pathway.
The model names genes by KEGG entries, such as mets:DK389_12320. These are probably homologs, not this organism's own genes.

reaction | equation | compartment | EC | gene rule | PMID
rxn35431_c: APS:ATP adenylyltransferase | ATP + APS → Sulfate + AppppA + H+ | cytosol | 2.7.7.53 | mets:DK389_12320 | -
rxn00133_c: P1,P4-Bis(5'-Adenosyl)-Tetraphosphate Adenylohydrolase | H2O + AppppA ⇌ ATP + AMP + H+ | cytosol | 3.6.1.17, 3.6.1.61 | tth:TT_C1859 or dpd:Deipe_3189 | -
rxn35428_c: ADP:ATP adenylyltransferase | ATP + ADP → Phosphate + H+ + AppppA | cytosol | 2.7.7.53 | mets:DK389_12320 | -
rxn31973_c: 5'-Nucleotidase | H2O + AMP → Phosphate + Adenosine | cytosol | 3.1.3.5 | cdf:CD630_25370 or cck:Ccar_23420 or tco:Theco_1499 or caqu:CAQU_08040 | -
rxn31942_c: Adenosine Deaminase | Adenosine + H2O + H+ ⇌ Inosine + NH3 | cytosol | 3.5.4.4 | cdf:CD630_17470 | -
rxn30907_c: 5'-AMP nucleotidase | H2O + IMP ⇌ Phosphate + Inosine | cytosol | 3.1.3.5, 3.1.3.99 | cdf:CD630_25370 or cck:Ccar_23420 or tco:Theco_1499 or caqu:CAQU_08040 | -
rxn37600_c: Inosinase | H2O + Inosine ⇌ HYXN + beta-D-Ribofuranose | cytosol | 3.2.2.1, 3.2.2.2 | cdf:CD630_16820 | -
rxn32917_c: Hypoxanthine:Nad+ Oxidoreductase | HYXN + H2O + NAD ⇌ NADH + H+ + XAN | cytosol | 1.17.1.4 | ssm:Spirs_2729 or azl:AZL_c04690 or mta:Moth_1999 or rob:CK5_30690 or sgp:SpiGrapes_1153 | -
rxn31779_c: Xanthine Dehydrogenase | XAN + H2O + NAD ⇌ Urate + NADH + H+ | cytosol | 1.1.1.204, 1.17.1.4 | ssm:Spirs_2729 or azl:AZL_c04690 or mta:Moth_1999 or rob:CK5_30690 or sgp:SpiGrapes_1153 | -
rxn16356_c: Urate,Nadh:Oxygen Oxidoreductase (5-Hydroxyisourate Forming) | NADH + O2 + H+ + Urate → 5-Hydroxyisourate + H2O + NAD | cytosol | 1.14.13.113 | kgy:EHF36_08190 | -
rxn33365_c: Xmp:Pyrophosphate Phosphoribosyltransferase | PRPP + XAN → PPi + H+ + XMP | cytosol | 2.4.2.22, 2.4.2.8 | cdf:CD630_23300 or cdf:CD630_32310 or esg:EsVE80_15250 or cdf:CD630_26910 | -
rxn27944_c: IMP dehydrogenase | IMP + H2O + NAD ⇌ XMP + NADH + H+ | cytosol | 1.1.1.205 | mka:MK1600 or cdf:CD630_23350 or nir:NSED_00660 or mfs:MFS40622_0148 or mru:mru_1208 | -
rxn33762_c: Xanthosine 5'-Phosphate Phosphohydrolase | H2O + XMP → Xanthosine + Phosphate | cytosol | 3.1.3.5 | cdf:CD630_25370 or cck:Ccar_23420 or tco:Theco_1499 or caqu:CAQU_08040 | -
rxn32246_c: RXN0-363 | H2O + Xanthosine ⇌ D-Ribose + XAN | cytosol | 3.2.2.1, 3.2.2.8 | cdf:CD630_16820 | -
rxn33382_c: Xanthosine:Orthophosphate Ribosyltransferase | XAN + Ribose 1-phosphate → Phosphate + Xanthosine | cytosol | 2.4.2.-, 2.4.2.1 | ols:Olsu_1422 or cdc:CD196_1084 or cdf:CD630_16600 | -
rxn27919_c: Gmp Synthetase | ATP + NH3 + XMP → PPi + AMP + 3 H+ + GMP | cytosol | 6.3.4.1, 6.3.5.2 | cdf:CD630_01980 | -
rxn30908_c: 5'-AMP nucleotidase | GMP + H2O ⇌ Guanosine + Phosphate | cytosol | 3.1.3.5 | cdf:CD630_25370 or cck:Ccar_23420 or tco:Theco_1499 or caqu:CAQU_08040 | -
rxn15229_c: Guanosine ribohydrolase | H2O + Guanosine ⇌ Guanine + beta-D-Ribofuranose | cytosol | 3.2.2.1 | cdf:CD630_16820 | -
rxn32386_c: Diphosphate 5-Phospho-Alpha-D-Ribosyltransferase | Guanine + PRPP → PPi + H+ + GMP | cytosol | 2.4.2.22, 2.4.2.7, 2.4.2.8 | cdf:CD630_23300 or cdf:CD630_32310 or esg:EsVE80_15250 or cdf:CD630_26910 or syf:Synpcc7942_2454 or cdf:CD630_27450 | -
rxn32176_c: Guanylate Kinase | ATP + H+ + GMP ⇌ ADP + GDP | cytosol | 2.7.4.8 | cdf:CD630_25880 | -
rxn01446_c: Deoxyguanosine:orthophosphate ribosyltransferase | deoxyribose-1-phosphate + Guanine → Phosphate + Deoxyguanosine | cytosol | 2.4.2.1, 2.4.2.4 | ols:Olsu_1422 or cdc:CD196_1084 | -
rxn30189_c: Purine Nucleoside Phosphorylase | Guanine + Ribose 1-phosphate → Phosphate + Guanosine | cytosol | 2.4.2.1, 2.4.2.15 | ols:Olsu_1422 or cdc:CD196_1084 or cdf:CD630_16600 | -
rxn33256_c: Guanine Deaminase | H2O + H+ + Guanine → NH3 + XAN | cytosol | 3.5.4.3 | cdf:CD630_16630 | -
rxn37586_c: N-Ribosyladenine Ribohydrolase | H2O + Adenosine ⇌ Adenine + beta-D-Ribofuranose | cytosol | 3.2.2.1, 3.2.2.7 | cdf:CD630_16820 | -
rxn38024_c: ADENPRIBOSYLTRAN-RXN | PRPP + Adenine → PPi + AMP + H+ | cytosol | 2.4.2.7, 2.4.2.8 | cdf:CD630_32310 or cdf:CD630_26910 or syf:Synpcc7942_2454 or cdf:CD630_27450 | -
rxn30188_c: Purine Nucleoside Phosphorylase | Phosphate + Adenosine ⇌ Adenine + Ribose 1-phosphate | cytosol | 2.4.2.1 | ols:Olsu_1422 or cdc:CD196_1084 or cdf:CD630_16600 | -
rxn01859_c: Deoxyadenosine:orthophosphate ribosyltransferase | Adenine + deoxyribose-1-phosphate → Phosphate + Deoxyadenosine | cytosol | 2.4.2.1 | ols:Olsu_1422 or cdc:CD196_1084 | -
rxn32204_c: Deoxyadenosine Aminohydrolase | Deoxyadenosine + H2O + H+ ⇌ Deoxyinosine + NH3 | cytosol | 3.5.4.4 | cdf:CD630_17470 | -
rxn00926_c: Adenine aminohydrolase | H2O + H+ + Adenine ⇌ NH3 + HYXN | cytosol | 3.5.4.2 | cdc:CD196_1740 | -
rxn32969_c: Hypoxanthine Phosphoribosyltransferase | PRPP + HYXN → PPi + H+ + IMP | cytosol | 2.4.2.8 | cdf:CD630_32310 or cdf:CD630_26910 | -
rxn27686_c: ADENYLOSUCCINATE-SYNTHASE-RXN | GTP + L-Aspartate + IMP → Adenylosuccinate + Phosphate + GDP + 2 H+ | cytosol | 6.3.4.4 | cdf:CD630_36550 | -
rxn27708_c: 6-N-(1,2-dicarboxyethyl)AMP AMP-lyase | Adenylosuccinate ⇌ AMP + Fumarate | cytosol | 4.3.2.2 | cdf:CD630_13340 | -
rxn35698_c: 6-N-(1,2-Dicarboxyethyl)Amp Amp-Lyase | SAICAR ⇌ Fumarate + AICAR | cytosol | 4.3.2.2 | cdf:CD630_13340 | -
rxn27692_c: 10-Formyltetrahydrofolate:5'-phosphoribosyl-5-amino-4- | 10-Formyltetrahydrofolate + AICAR ⇌ FAICAR + Tetrahydrofolate | cytosol | 2.1.2.3 | cdf:CD630_02230 or lld:P620_08300 or cdf:CD630_08410 | -
rxn32750_c: Phosphoribosylglycinamide Formyltransferase | 10-Formyltetrahydrofolate + GAR ⇌ N-Formyl-GAR + H+ + Tetrahydrofolate | cytosol | 2.1.2.2 | cdf:CD630_02220 | -
rxn32174_c: Phosphoribosylformylglycinamidine Synthase | H2O + ATP + L-Glutamine + N-Formyl-GAR → ADP + Phosphate + L-Glutamate + H+ + 5'-Phosphoribosylformylglycinamidine | cytosol | 6.3.5.3 | cdf:CD630_02250 or hco:LOKO_01542 | -
rxn32851_c: Phosphoribosylformylglycinamidine Cyclo-Ligase | 5'-Phosphoribosylformylglycinamidine + ATP ⇌ AIR + ADP + Phosphate + H+ | cytosol | 6.3.3.1 | clt:CM240_2724 or cdf:CD630_02210 or erm:EYR00_11420 | -
rxn30710_c: IMP 1,2-hydrolase (decyclizing) | FAICAR → H2O + IMP | cytosol | 2.1.2.3, 3.5.4.10 | cdf:CD630_02230 or lld:P620_08300 or cdf:CD630_08410 | -
rxn01358_c: Inosine:Phosphate Alpha-D-Ribosyltransferase | HYXN + Ribose 1-phosphate → Phosphate + Inosine | cytosol | 2.4.2.1, 2.4.2.15 | ols:Olsu_1422 or cdc:CD196_1084 or cdf:CD630_16600 | -
rxn01985_c: Deoxyinosine:orthophosphate ribosyltransferase | HYXN + deoxyribose-1-phosphate → Phosphate + Deoxyinosine | cytosol | 2.4.2.1, 2.4.2.4 | ols:Olsu_1422 or cdc:CD196_1084 | -
rxn38134_c: GMP synthase | H2O + ATP + L-Glutamine + XMP → PPi + AMP + L-Glutamate + 3 H+ + GMP | cytosol | 6.3.5.2 | cdf:CD630_01980 | -
rxn33474_c: 2'-Deoxyadenosine 5'-monophosphate phosphohydrolase | dAMP + H2O → Phosphate + Deoxyadenosine | cytosol | 3.1.3.5 | cdf:CD630_25370 or cck:Ccar_23420 or tco:Theco_1499 or caqu:CAQU_08040 | -
rxn38233_c: 3.6.4.9-RXN | H2O + ATP → ADP + Phosphate + H+ | cytosol | 3.6.1.15, 3.6.1.3, 3.6.1.5 | play:DNR44_009970 or dvl:Dvul_0060 or aaxa:NCTC10138_00241 or cia:BEN51_12455 or lacs:H4075_07010 or saf:SULAZ_1426 or ssg:Selsp_1416 or cdf:CD630_21150 | -
rxn35437_c: Bis(5'-Adenosyl)-Triphosphatase | ApppA + H2O → ADP + AMP + H+ | cytosol | 3.6.1.29 | kdi:Krodi_0287 | -
rxn28560_c: Adp-Ribose Pyrophosphatase | ADPribose + H2O → AMP + 2 H+ + ribose-5-phosphate | cytosol | 3.6.1.-, 3.6.1.13, 3.6.1.21 | cdf:CD630_17650 or mla:Mlab_0185 or erwi:GN242_01520 or cdf:CD630_12200 or cac:CA_C1854 | -
rxn33490_c: Sulfate Adenylyltransferase | PPi + APS → ATP + Sulfate | cytosol | 2.7.7.4 | age:AA314_06455 or cace:CACET_c13400 or dvn:HQ394_03370 or azz:DEW08_13305 or ebi:EbC_35320 or siw:GH266_22410 | -
rxn27688_c: Adenylylsulfate Kinase | ATP + APS ⇌ ADP + 3-phosphoadenylylsulfate + H+ | cytosol | 2.7.1.25 | age:AA314_06455 or cace:CACET_c13400 or dvn:HQ394_03370 or azz:DEW08_13305 or siw:GH266_22410 | -
rxn19339_c: 2',3'-Cyclic GMP 3'-nucleotidohydrolase | 2',3'-Cyclic GMP + H2O ⇌ Gp + H+ | cytosol | 3.1.4.16 | cck:Ccar_23420 or psor:RSJ16_04585 or psor:RSJ16_04590 | -
rxn17765_c: 3'-nucleotidase (GMP) | H2O + Gp → Phosphate + Guanosine | cytosol | 3.1.3.6 | cck:Ccar_23420 or psor:RSJ16_04585 or psor:RSJ16_04590 | -
rxn19338_c: 2',3'-Cyclic AMP 3'-nucleotidohydrolase | 2',3'-Cyclic AMP + H2O ⇌ 3'-AMP + H+ | cytosol | 3.1.4.16 | cck:Ccar_23420 or psor:RSJ16_04585 or psor:RSJ16_04590 | -
rxn17763_c: 3'-Adenosine monophosphate phosphohydrolase | H2O + 3'-AMP → Phosphate + Adenosine | cytosol | 3.1.3.6 | cck:Ccar_23420 or psor:RSJ16_04585 or psor:RSJ16_04590 | -
rxn05115_c: 5-carboxyamino-1-(5-phospho-D-ribosyl)imidazole carboxymutase | 5'-Phosphoribosyl-4-carboxy-5-aminoimidazole → 5-phosphoribosyl-5-carboxyaminoimidazole + H+ | cytosol | 5.4.99.18 | apr:Apre_1105 or cdf:CD630_02180 | -
rxn32473_c: Atp:Damp Phosphotransferase | ATP + H+ + dAMP ⇌ dADP + ADP | cytosol | 2.7.4.11, 2.7.4.3 | cdc:CD196_0100 | -
rxn35439_c: dATP:pyruvate 2-O-phosphotransferase | Phosphoenolpyruvate + H+ + dADP ⇌ Pyruvate + dATP | cytosol | 2.7.1.40 | cdf:CD630_33940 | -
rxn05231_c: 2'-Deoxyadenosine 5'-Diphosphate:Oxidized-Thioredoxin 2'-Oxidoreductase | trdrd + ADP ⇌ trdox + H2O + dADP | cytosol | 1.17.4.1 | - | -
rxn27685_c: Adenylokinase | ATP + AMP + H+ ⇌ 2 ADP | cytosol | 2.7.4.3 | cdc:CD196_0100 | -
rxn37546_c: Phosphoribosylaminoimidazole-Succinocarboxamide Synthetase | ATP + L-Aspartate + 5'-Phosphoribosyl-4-carboxy-5-aminoimidazole → SAICAR + ADP + Phosphate + 2 H+ | cytosol | 6.3.2.6 | cdf:CD630_02190 or cdf:CD630_04890 | -
rxn02518_c: 2'-Deoxyinosine-5'-triphosphate pyrophosphohydrolase | dITP + H2O → dIMP + PPi + 2 H+ | cytosol | 3.6.1.-, 3.6.1.19 | fat:DVK85_12320 or ntr:B0W44_04475 or cst:CLOST_0588 | -
rxn33568_c: GTP diphosphohydrolase (diphosphate-forming) | H2O + GTP → PPi + 2 H+ + GMP | cytosol | 3.6.1.19, 3.6.1.8 | fat:DVK85_12320 or ntr:B0W44_04475 or cst:CLOST_0588 | -
rxn32974_c: 2'-Deoxyguanosine 5'-triphosphate diphosphohydrolase | H2O + dGTP → PPi + 2 H+ + dGMP | cytosol | 3.6.1.-, 3.6.1.19 | fat:DVK85_12320 or ntr:B0W44_04475 or cst:CLOST_0588 | -
rxn32378_c: 2'-Deoxyguanosine 5'-monophosphate phosphohydrolase | dGMP + H2O → Deoxyguanosine + Phosphate | cytosol | 3.1.3.5 | cdf:CD630_25370 or cck:Ccar_23420 or tco:Theco_1499 or caqu:CAQU_08040 | -
rxn32939_c: Dgmp Phosphotransferase | ATP + H+ + dGMP ⇌ ADP + dGDP | cytosol | 2.7.4.12, 2.7.4.8 | cdf:CD630_25880 | -
rxn32148_c: Inosine 5'-triphosphate pyrophosphohydrolase | H2O + ITP → PPi + 2 H+ + IMP | cytosol | 3.6.1.-, 3.6.1.19, 3.6.1.8 | fat:DVK85_12320 or ntr:B0W44_04475 or cst:CLOST_0588 | -
rxn33359_c: Allantoate deiminase | Allantoate + H2O + 2 H+ ⇌ Ureidoglycine + CO2 + NH3 | cytosol | 3.5.3.9 | cdc:CD196_1897 | -
rxn28100_c: Glutamine Ribosylpyrophosphate 5-Phosphate Amidotransferase | H2O + L-Glutamine + PRPP → PPi + L-Glutamate + H+ + 5-Phosphoribosylamine | cytosol | 2.4.2.14 | cdf:CD630_02200 | -
rxn27916_c: Phosphoribosylglycinamide Synthetase | Glycine + 5-Phosphoribosylamine + ATP → GAR + ADP + Phosphate + H+ | cytosol | 6.3.4.13 | cdf:CD630_02240 | -
rxn33193_c: Gtp Diphosphokinase | ATP + GTP ⇌ AMP + 2 H+ + Guanosine 5'-triphosphate,3'-diphosphate | cytosol | 2.7.6.5 | cdf:CD630_03450 or aqt:FN924_06445 or cdf:CD630_27440 | -
rxn33412_c: Guanosine-5'-Triphosphate,3'-Diphosphate Pyrophosphatase | Guanosine 5'-triphosphate,3'-diphosphate + H2O → Guanosine 3',5'-bis(diphosphate) + Phosphate + H+ | cytosol | 3.6.1.11, 3.6.1.40 | tid:Thein_0147 or cdf:CD630_34910 | -
rxn33062_c: Guanosine-3',5'-bis(diphosphate) 3'-pyrophosphohydrolase | H2O + Guanosine 3',5'-bis(diphosphate) → PPi + GDP | cytosol | 3.1.7.2 | cdf:CD630_27440 | -
rxn02020_c: P1,P4-Bis(5'-nucleosyl)-tetraphosphate nucleotidohydrolase | XppppX + H2O → H+ + XMP + XTP | cytosol | 3.6.1.17 | tth:TT_C1859 | -
rxn01962_c: XTP pyrophosphohydrolase | XTP + H2O → PPi + 2 H+ + XMP | cytosol | 3.6.1.-, 3.6.1.19, 3.6.1.66 | fat:DVK85_12320 or ntr:B0W44_04475 or cst:CLOST_0588 | -
rxn32324_c: Bis(5'-Nucleosyl)-Tetraphosphatase (Asymmetrical) | GppppG + H2O → GTP + H+ + GMP | cytosol | 3.6.1.17 | tth:TT_C1859 | -
rxn03039_c: 1-(5'-Phosphoribosyl)-5-Amino-4-Imidazolecarboxamide:Pyrophosphate Phosphoribosyltransferase | 5-Amino-4-imidazolecarboxyamide + PRPP → AICAR + PPi + H+ | cytosol | 2.4.2.7 | syf:Synpcc7942_2454 or cdf:CD630_27450 | -

Genes: cdf:CD630_17470, clt:CM240_2724, cdf:CD630_02210, erm:EYR00_11420, mets:DK389_12320, cdf:CD630_02240, mka:MK1600, cdf:CD630_23350, nir:NSED_00660, mfs:MFS40622_0148, mru:mru_1208, cdf:CD630_25370, cck:Ccar_23420, tco:Theco_1499, caqu:CAQU_08040, cdf:CD630_02220, play:DNR44_009970, dvl:Dvul_0060, aaxa:NCTC10138_00241, cia:BEN51_12455, lacs:H4075_07010, saf:SULAZ_1426, ssg:Selsp_1416, cdf:CD630_21150, kdi:Krodi_0287, cdf:CD630_17650, mla:Mlab_0185, erwi:GN242_01520, cdf:CD630_12200, cac:CA_C1854, ssm:Spirs_2729, azl:AZL_c04690, mta:Moth_1999, rob:CK5_30690, sgp:SpiGrapes_1153, age:AA314_06455, cace:CACET_c13400, dvn:HQ394_03370, azz:DEW08_13305, ebi:EbC_35320, siw:GH266_22410, psor:RSJ16_04585, psor:RSJ16_04590, apr:Apre_1105, cdf:CD630_02180, cdf:CD630_02250, hco:LOKO_01542, tid:Thein_0147, cdf:CD630_34910, cdc:CD196_0100, cdf:CD630_23300, cdf:CD630_32310, esg:EsVE80_15250, cdf:CD630_26910, syf:Synpcc7942_2454, cdf:CD630_27450, cdf:CD630_16820, cdf:CD630_36550, cdf:CD630_02190, cdf:CD630_04890, fat:DVK85_12320, ntr:B0W44_04475, cst:CLOST_0588, cdf:CD630_01980, cdc:CD196_1897, ols:Olsu_1422, cdc:CD196_1084, cdf:CD630_16600, cdf:CD630_02200, cdf:CD630_25880, cdf:CD630_16630, cdf:CD630_13340, cdf:CD630_03450, aqt:FN924_06445, cdf:CD630_27440, cdf:CD630_33940, cdf:CD630_02230, lld:P620_08300, cdf:CD630_08410, tth:TT_C1859, dpd:Deipe_3189, kgy:EHF36_08190, cdc:CD196_1740